One subsystem of 137 (SBRG/bigg_models), a genome-scale metabolic model of an organism or community that the file does not name: 328 reactions and 232 genes (part 1 of 2).

1. 1,2 diacylglycerol transport via flipping (periplasm to cytoplasm, n-C12:0)
   1,2-Diacyl-sn-glycerol (didodecanoyl, n-C12:0) [periplasm] -> 1,2-Diacyl-sn-glycerol (didodecanoyl, n-C12:0) [cytosol]

2. 1,2 diacylglycerol transport via flipping (periplasm to cytoplasm, n-C14:0)
   1,2-Diacyl-sn-glycerol (ditetradecanoyl, n-C14:0) [periplasm] -> 1,2-Diacyl-sn-glycerol (ditetradecanoyl, n-C14:0) [cytosol]

3. 1,2 diacylglycerol transport via flipping (periplasm to cytoplasm, n-C14:1)
   1,2-Diacyl-sn-glycerol (ditetradec-7-enoyl, n-C14:1) [periplasm] -> 1,2-Diacyl-sn-glycerol (ditetradec-7-enoyl, n-C14:1) [cytosol]

4. 1,2 diacylglycerol transport via flipping (periplasm to cytoplasm, n-C16:0)
   1,2-Diacyl-sn-glycerol (dihexadecanoyl, n-C16:0) [periplasm] -> 1,2-Diacyl-sn-glycerol (dihexadecanoyl, n-C16:0) [cytosol]

5. 1,2 diacylglycerol transport via flipping (periplasm to cytoplasm, n-C16:1)
   1,2-Diacyl-sn-glycerol (dihexadec-9-enoyl, n-C16:1) [periplasm] -> 1,2-Diacyl-sn-glycerol (dihexadec-9-enoyl, n-C16:1) [cytosol]

6. 1,2 diacylglycerol transport via flipping (periplasm to cytoplasm, n-C18:0)
   1,2-Diacyl-sn-glycerol (dioctadecanoyl, n-C18:0) [periplasm] -> 1,2-Diacyl-sn-glycerol (dioctadecanoyl, n-C18:0) [cytosol]

7. 1,2 diacylglycerol transport via flipping (periplasm to cytoplasm, n-C18:1)
   1,2-Diacyl-sn-glycerol (dioctadec-11-enoyl, n-C18:1) [periplasm] -> 1,2-Diacyl-sn-glycerol (dioctadec-11-enoyl, n-C18:1) [cytosol]

8. (R)-Propane-1,2-diol facilitated transport (periplasm)
   (R)-Propane-1,2-diol [periplasm] <-> (R)-Propane-1,2-diol [cytosol]

9. (S)-Propane-1,2-diol facilitated transport (periplasm)
   (S)-Propane-1,2-diol [periplasm] <-> (S)-Propane-1,2-diol [cytosol]

10. 1,4-alpha-D-glucan transport via ABC system (periplasm)
   H2O [cytosol] + ATP [cytosol] + 1,4-alpha-D-glucan [periplasm] -> Phosphate [cytosol] + ADP [cytosol] + 1,4-alpha-D-glucan [cytosol] + H+ [cytosol]
   Genes: ECNA114_4191 and ECNA114_4190 and ECNA114_4189 and ECNA114_4192

11. 2,3-diaminopropionate transport in via proton symport
   2,3-diaminopropionate [periplasm] + H+ [periplasm] -> H+ [cytosol] + 2,3-diaminopropionate [cytosol]

12. 2-Acyl-sn-glycero-3-phosphatidate (n-C12:0) transporter via facilitated diffusion (periplasm)
   2-dodecanoyl-sn-glycerol 3-phosphate [periplasm] -> 2-dodecanoyl-sn-glycerol 3-phosphate [cytosol]
   Genes: ECNA114_2895

13. 2-Acyl-sn-glycero-3-phosphatidate (n-C14:0) transporter via facilitated diffusion (periplasm)
   2-tetradecanoyl-sn-glycerol 3-phosphate [periplasm] -> 2-tetradecanoyl-sn-glycerol 3-phosphate [cytosol]
   Genes: ECNA114_2895

14. 2-Acyl-sn-glycero-3-phosphatidate (n-C14:1) transporter via facilitated diffusion (periplasm)
   2-tetradec-7-enoyl-sn-glycerol 3-phosphate [periplasm] -> 2-tetradec-7-enoyl-sn-glycerol 3-phosphate [cytosol]
   Genes: ECNA114_2895

15. 2-Acyl-sn-glycero-3-phosphatidate (n-C16:0) transporter via facilitated diffusion (periplasm)
   2-hexadecanoyl-sn-glycerol 3-phosphate [periplasm] -> 2-hexadecanoyl-sn-glycerol 3-phosphate [cytosol]
   Genes: ECNA114_2895

16. 2-Acyl-sn-glycero-3-phosphatidate (n-C16:1) transporter via facilitated diffusion (periplasm)
   2-hexadec-9-enoyl-sn-glycerol 3-phosphate [periplasm] -> 2-hexadec-9-enoyl-sn-glycerol 3-phosphate [cytosol]
   Genes: ECNA114_2895

17. 2-Acyl-sn-glycero-3-phosphatidate (n-C18:0) transporter via facilitated diffusion (periplasm)
   2-octadecanoyl-sn-glycerol 3-phosphate [periplasm] -> 2-octadecanoyl-sn-glycerol 3-phosphate [cytosol]
   Genes: ECNA114_2895

18. 2-Acyl-sn-glycero-3-phosphatidate (n-C18:1) transporter via facilitated diffusion (periplasm)
   2-octadec-11-enoyl-sn-glycerol 3-phosphate [periplasm] -> 2-octadec-11-enoyl-sn-glycerol 3-phosphate [cytosol]
   Genes: ECNA114_2895

19. 2-Acyl-sn-glycero-3-phosphoethanolamine (n-C12:0) transporter via facilitated diffusion (periplasm)
   2-Acyl-sn-glycero-3-phosphoethanolamine (n-C12:0) [periplasm] -> 2-Acyl-sn-glycero-3-phosphoethanolamine (n-C12:0) [cytosol]
   Genes: ECNA114_2895

20. 2-Acyl-sn-glycero-3-phosphoethanolamine (n-C14:0) transporter via facilitated diffusion (periplasm)
   2-Acyl-sn-glycero-3-phosphoethanolamine (n-C14:0) [periplasm] -> 2-Acyl-sn-glycero-3-phosphoethanolamine (n-C14:0) [cytosol]
   Genes: ECNA114_2895

21. 2-Acyl-sn-glycero-3-phosphoethanolamine (n-C14:1) transporter via facilitated diffusion (periplasm)
   2-Acyl-sn-glycero-3-phosphoethanolamine (n-C14:1) [periplasm] -> 2-Acyl-sn-glycero-3-phosphoethanolamine (n-C14:1) [cytosol]
   Genes: ECNA114_2895

22. 2-Acyl-sn-glycero-3-phosphoethanolamine (n-C16:0) transporter via facilitated diffusion (periplasm)
   2-Acyl-sn-glycero-3-phosphoethanolamine (n-C16:0) [periplasm] -> 2-Acyl-sn-glycero-3-phosphoethanolamine (n-C16:0) [cytosol]
   Genes: ECNA114_2895

23. 2-Acyl-sn-glycero-3-phosphoethanolamine (n-C16:1) transporter via facilitated diffusion (periplasm)
   2-Acyl-sn-glycero-3-phosphoethanolamine (n-C16:1) [periplasm] -> 2-Acyl-sn-glycero-3-phosphoethanolamine (n-C16:1) [cytosol]
   Genes: ECNA114_2895

24. 2-Acyl-sn-glycero-3-phosphoethanolamine (n-C18:0) transporter via facilitated diffusion (periplasm)
   2-Acyl-sn-glycero-3-phosphoethanolamine (n-C18:0) [periplasm] -> 2-Acyl-sn-glycero-3-phosphoethanolamine (n-C18:0) [cytosol]
   Genes: ECNA114_2895

25. 2-Acyl-sn-glycero-3-phosphoethanolamine (n-C18:1) transporter via facilitated diffusion (periplasm)
   2-Acyl-sn-glycero-3-phosphoethanolamine (n-C18:1) [periplasm] -> 2-Acyl-sn-glycero-3-phosphoethanolamine (n-C18:1) [cytosol]
   Genes: ECNA114_2895

26. 2-Acyl-sn-glycero-3-phosphoglycerol (n-C12:0) transporter via facilitated diffusion (periplasm)
   2-Acyl-sn-glycero-3-phosphoglycerol (n-C12:0) [periplasm] -> 2-Acyl-sn-glycero-3-phosphoglycerol (n-C12:0) [cytosol]
   Genes: ECNA114_2895

27. 2-Acyl-sn-glycero-3-phosphoglycerol (n-C14:0) transporter via facilitated diffusion (periplasm)
   2-Acyl-sn-glycero-3-phosphoglycerol (n-C14:0) [periplasm] -> 2-Acyl-sn-glycero-3-phosphoglycerol (n-C14:0) [cytosol]
   Genes: ECNA114_2895

28. 2-Acyl-sn-glycero-3-phosphoglycerol (n-C14:1) transporter via facilitated diffusion (periplasm)
   2-Acyl-sn-glycero-3-phosphoglycerol (n-C14:1) [periplasm] -> 2-Acyl-sn-glycero-3-phosphoglycerol (n-C14:1) [cytosol]
   Genes: ECNA114_2895

29. 2-Acyl-sn-glycero-3-phosphoglycerol (n-C16:0) transporter via facilitated diffusion (periplasm)
   2-Acyl-sn-glycero-3-phosphoglycerol (n-C16:0) [periplasm] -> 2-Acyl-sn-glycero-3-phosphoglycerol (n-C16:0) [cytosol]
   Genes: ECNA114_2895

30. 2-Acyl-sn-glycero-3-phosphoglycerol (n-C16:1) transporter via facilitated diffusion (periplasm)
   2-Acyl-sn-glycero-3-phosphoglycerol (n-C16:1) [periplasm] -> 2-Acyl-sn-glycero-3-phosphoglycerol (n-C16:1) [cytosol]
   Genes: ECNA114_2895

31. 2-Acyl-sn-glycero-3-phosphoglycerol (n-C18:0) transporter via facilitated diffusion (periplasm)
   2-Acyl-sn-glycero-3-phosphoglycerol (n-C18:0) [periplasm] -> 2-Acyl-sn-glycero-3-phosphoglycerol (n-C18:0) [cytosol]
   Genes: ECNA114_2895

32. 2-Acyl-sn-glycero-3-phosphoglycerol (n-C18:1) transporter via facilitated diffusion (periplasm)
   2-Acyl-sn-glycero-3-phosphoglycerol (n-C18:1) [periplasm] -> 2-Acyl-sn-glycero-3-phosphoglycerol (n-C18:1) [cytosol]
   Genes: ECNA114_2895

33. 3-hydroxypropionate transport via proton symport (periplasm)
   H+ [cytosol] + 3-Hydroxypropanoate [cytosol] -> 3-Hydroxypropanoate [periplasm] + H+ [periplasm]

34. 5-Methylthio-D-ribose transport via proton symport (periplasm)
   5-Methylthio-D-ribose [cytosol] + H+ [cytosol] -> H+ [periplasm] + 5-Methylthio-D-ribose [periplasm]

35. Acetoacetate transport via proton symport  (periplasm)
   H+ [periplasm] + Acetoacetate [periplasm] <-> Acetoacetate [cytosol] + H+ [cytosol]
   Genes: ECNA114_2316

36. Acetaldehyde reversible transport (periplasm)
   Acetaldehyde [periplasm] <-> Acetaldehyde [cytosol]
   Genes: none (spontaneous)

37. N-Acetyl-D-glucosamine transport via PEP:Pyr PTS  (periplasm)
   N-Acetyl-D-glucosamine [periplasm] + Phosphoenolpyruvate [cytosol] -> Pyruvate [cytosol] + N-Acetyl-D-glucosamine 6-phosphate [cytosol]
   Genes: (ECNA114_2494 and ECNA114_1158 and ECNA114_2492 and ECNA114_2493) or (ECNA114_0609 and ECNA114_2492 and ECNA114_2493)

38. Pyruvate reversible transport via proton symport (periplasm)
   H+ [periplasm] + Pyruvate [periplasm] <-> Pyruvate [cytosol] + H+ [cytosol]

39. N-acetyl-D-mannosamine transport via PTS  (periplasm)
   N-Acetyl-D-mannosamine [periplasm] + Phosphoenolpyruvate [cytosol] -> N-Acetyl-D-mannosamine 6-phosphate [cytosol] + Pyruvate [cytosol]
   Genes: ECNA114_1862 and ECNA114_1863 and ECNA114_1864 and ECNA114_2492 and ECNA114_2493

40. N-acetylmuramate transport via PEP:Pyr PTS (periplasm)
   Phosphoenolpyruvate [cytosol] + N-Acetylmuramate [periplasm] -> Pyruvate [cytosol] + N-acetylmuramate 6-phosphate [cytosol]
   Genes: ECNA114_2494 and ECNA114_2504 and ECNA114_2492 and ECNA114_2493

41. N-acetylneuraminate proton symport (periplasm)
   N-Acetylneuraminate [periplasm] + H+ [periplasm] -> N-Acetylneuraminate [cytosol] + H+ [cytosol]
   Genes: ECNA114_3297

42. O-Acetyl-L-serine export via facilitated transport
   O-Acetyl-L-serine [cytosol] -> O-Acetyl-L-serine [periplasm]
   Genes: ECNA114_2651 or ECNA114_1616

43. Acetate reversible transport via proton symport (periplasm)
   H+ [periplasm] + Acetate [periplasm] <-> H+ [cytosol] + Acetate [cytosol]

44. Na+/Acetate symport (periplasm)
   Acetate [periplasm] + Sodium [periplasm] -> Sodium [cytosol] + Acetate [cytosol]
   Genes: ECNA114_4243

45. Adenine transport via proton symport (reversible) (periplasm)
   H+ [periplasm] + Adenine [periplasm] <-> Adenine [cytosol] + H+ [cytosol]
   Genes: ECNA114_3798 or ECNA114_3818

46. Adenosine transport in via proton symport (periplasm)
   Adenosine [periplasm] + H+ [periplasm] -> H+ [cytosol] + Adenosine [cytosol]
   Genes: ECNA114_3016 or ECNA114_2474

47. ADNt2rpp
   Adenosine [periplasm] + H+ [periplasm] <-> Adenosine [cytosol] + H+ [cytosol]
   Genes: ECNA114_2482

48. Adenosylcobalamin transport via ABC system (periplasm)
   H2O [cytosol] + Adenosylcobalamin [periplasm] + ATP [cytosol] -> Phosphate [cytosol] + Adenosylcobalamin [cytosol] + ADP [cytosol] + H+ [cytosol]
   Genes: ECNA114_1759 and ECNA114_1757 and ECNA114_0149

49. 2-oxoglutarate reversible transport via symport (periplasm)
   2-Oxoglutarate [periplasm] + H+ [periplasm] <-> H+ [cytosol] + 2-Oxoglutarate [cytosol]
   Genes: ECNA114_2660

50. D-alanyl-D-alanine (DalaDala) transport via ABC system (periplasm)
   H2O [cytosol] + ATP [cytosol] + D-Alanyl-D-alanine [periplasm] -> D-Alanyl-D-alanine [cytosol] + ADP [cytosol] + Phosphate [cytosol] + H+ [cytosol]
   Genes: ECNA114_3695 and ECNA114_3694 and ECNA114_3693 and ECNA114_3692 and ECNA114_3691

51. L-alanine transport via ABC system (periplasm)
   H2O [cytosol] + L-Alanine [periplasm] + ATP [cytosol] -> Phosphate [cytosol] + L-Alanine [cytosol] + ADP [cytosol] + H+ [cytosol]
   Genes: ECNA114_3560 and ECNA114_3561 and ECNA114_3563 and ECNA114_3569 and ECNA114_3562

52. ALAt2rpp
   H+ [periplasm] + L-Alanine [periplasm] <-> L-Alanine [cytosol] + H+ [cytosol]

53. L-alanine transport in via proton symport (periplasm)
   H+ [periplasm] + L-Alanine [periplasm] -> H+ [cytosol] + L-Alanine [cytosol]
   Genes: ECNA114_4431

54. L-alanine transport in via sodium symport (periplasm)
   Sodium [periplasm] + L-Alanine [periplasm] -> Sodium [cytosol] + L-Alanine [cytosol]
   Genes: ECNA114_4651

55. Allantoin transport in via proton symport (periplasm)
   H+ [periplasm] + Allantoin [periplasm] <-> Allantoin [cytosol] + H+ [cytosol]
   Genes: ECNA114_0488

56. D-allose transport via ABC system (periplasm)
   H2O [cytosol] + ATP [cytosol] + D-Allose [periplasm] -> D-Allose [cytosol] + Phosphate [cytosol] + ADP [cytosol] + H+ [cytosol]
   Genes: ECNA114_4270 and ECNA114_4271 and ECNA114_4269

57. Aerobactin transport via ABC system (periplasm)
   H2O [cytosol] + Aerobactin [periplasm] + ATP [cytosol] -> Aerobactin [cytosol] + Phosphate [cytosol] + ADP [cytosol] + H+ [cytosol]
   Genes: ECNA114_0144 and ECNA114_0142 and ECNA114_0143

58. Arbutin transport via PEP:Pyr PTS (periplasm)
   Arbutin [periplasm] + Phosphoenolpyruvate [cytosol] -> Pyruvate [cytosol] + Arbutin 6-phosphate [cytosol]
   Genes: ECNA114_3871 and ECNA114_2492 and ECNA114_2493

59. L-ascorbate transport via PEP:Pyr PTS (periplasm)
   Phosphoenolpyruvate [cytosol] + L-Ascorbate [periplasm] -> L-ascorbate-6-phosphate [cytosol] + Pyruvate [cytosol]
   Genes: ECNA114_2492 and ECNA114_2493 and ECNA114_4411 and ECNA114_4410 and ECNA114_4409

60. L-asparagine transport via ABC system (periplasm)
   H2O [cytosol] + L-Asparagine [periplasm] + ATP [cytosol] -> Phosphate [cytosol] + L-Asparagine [cytosol] + H+ [cytosol] + ADP [cytosol]

61. L-asparagine reversible transport via proton symport (periplasm)
   H+ [periplasm] + L-Asparagine [periplasm] <-> H+ [cytosol] + L-Asparagine [cytosol]
   Genes: ECNA114_1589

62. L-aspartate transport via ABC system (periplasm), EC 3.6.3.21
   H2O [cytosol] + ATP [cytosol] + L-Aspartate [periplasm] -> L-Aspartate [cytosol] + H+ [cytosol] + ADP [cytosol] + Phosphate [cytosol]
   Genes: ECNA114_0594 and ECNA114_0593 and ECNA114_0592 and ECNA114_0591

63. ASPt2rpp
   H+ [periplasm] + L-Aspartate [periplasm] <-> L-Aspartate [cytosol] + H+ [cytosol]

64. Aspartate transport via proton symport (2 H) (periplasm)
   L-Aspartate [periplasm] + 2 H+ [periplasm] -> 2 H+ [cytosol] + L-Aspartate [cytosol]
   Genes: ECNA114_3676

65. L-asparate transport via proton symport (3 H) (periplasm)
   3 H+ [periplasm] + L-Aspartate [periplasm] -> L-Aspartate [cytosol] + 3 H+ [cytosol]
   Genes: ECNA114_4356 or ECNA114_4304

66. L-aspartate transport in via proton symport (periplasm)
   H+ [periplasm] + L-Aspartate [periplasm] -> L-Aspartate [cytosol] + H+ [cytosol]
   Genes: ECNA114_4253

67. Beta-alanine transport in via proton symport (periplasm)
   H+ [periplasm] + beta-Alanine [periplasm] -> H+ [cytosol] + beta-Alanine [cytosol]
   Genes: ECNA114_4431

68. Biotin transport via proton symport (periplasm)
   H+ [periplasm] + Biotin [periplasm] -> Biotin [cytosol] + H+ [cytosol]

69. Butanesulfonate transport via ABC system (periplasm)
   butanesulfonate [periplasm] + H2O [cytosol] + ATP [cytosol] -> Phosphate [cytosol] + ADP [cytosol] + H+ [cytosol] + butanesulfonate [cytosol]
   Genes: (ECNA114_1022 and ECNA114_1019 and ECNA114_1020) or (ECNA114_0342 and ECNA114_0343 and ECNA114_0344)

70. Butyrate transport via proton symport, reversible (periplasm)
   H+ [periplasm] + Butyrate (n-C4:0) [periplasm] <-> H+ [cytosol] + Butyrate (n-C4:0) [cytosol]
   Genes: ECNA114_2316

71. Cobinamide transport via ABC system (uptake, periplasm), EC 3.6.3.33
   H2O [cytosol] + Cobinamide [periplasm] + ATP [cytosol] -> Phosphate [cytosol] + ADP [cytosol] + Cobinamide [cytosol] + H+ [cytosol]
   Genes: ECNA114_1759 and ECNA114_1757 and ECNA114_0149

72. Cob(1)alamin transport via ABC system (periplasm), EC 3.6.3.33
   H2O [cytosol] + Cob(I)alamin [periplasm] + ATP [cytosol] -> Phosphate [cytosol] + Cob(I)alamin [cytosol] + ADP [cytosol] + H+ [cytosol]
   Genes: ECNA114_1759 and ECNA114_1757 and ECNA114_0149

73. L-Cysteinylglycine (Cys-Gly) transport via ABC system (periplasm)
   H2O [cytosol] + Cys-Gly [periplasm] + ATP [cytosol] -> Cys-Gly [cytosol] + H+ [cytosol] + ADP [cytosol] + Phosphate [cytosol]
   Genes: ECNA114_3695 and ECNA114_3694 and ECNA114_3693 and ECNA114_3692 and ECNA114_3691

74. Choline transport via ABC system (periplasm)
   Choline [periplasm] + H2O [cytosol] + ATP [cytosol] -> Choline [cytosol] + Phosphate [cytosol] + H+ [cytosol] + ADP [cytosol]
   Genes: ECNA114_2217 and ECNA114_2218 and ECNA114_2219 and ECNA114_2220

75. Choline transport via proton symport (periplasm)
   H+ [periplasm] + Choline [periplasm] -> Choline [cytosol] + H+ [cytosol]
   Genes: ECNA114_0305

76. Chitobiose transport via PEP:Pyr PTS (periplasm)
   Phosphoenolpyruvate [cytosol] + N,N'-diacetylchitobiose [periplasm] -> Pyruvate [cytosol] + diacetylchitobiose-6-phosphate [cytosol]
   Genes: ECNA114_2493

77. CO2 transporter via diffusion (periplasm)
   CO2 [periplasm] <-> CO2 [cytosol]
   Genes: none (spontaneous)

78. Coprogen transport via ABC system (periplasm)
   H2O [cytosol] + coprogen [periplasm] + ATP [cytosol] -> H+ [cytosol] + coprogen [cytosol] + Phosphate [cytosol] + ADP [cytosol]
   Genes: ECNA114_0144 and ECNA114_0142 and ECNA114_0143

79. L-carnitine transport via ABC system (periplasm)
   H2O [cytosol] + L-Carnitine [periplasm] + ATP [cytosol] -> Phosphate [cytosol] + L-Carnitine [cytosol] + H+ [cytosol] + ADP [cytosol]
   Genes: ECNA114_2709 and ECNA114_2710 and ECNA114_2711

80. L-carnitine outward transport (H+ antiport)
   H+ [periplasm] + L-Carnitine [periplasm] <-> L-Carnitine [cytosol] + H+ [cytosol]
   Genes: ECNA114_4293

81. Carnitine/butyrobetaine antiporter (periplasm)
   gamma-butyrobetaine [cytosol] + L-Carnitine [periplasm] -> gamma-butyrobetaine [periplasm] + L-Carnitine [cytosol]
   Genes: ECNA114_0027

82. Cytosine transport in via proton symport (periplasm)
   H+ [periplasm] + Cytosine [periplasm] -> H+ [cytosol] + Cytosine [cytosol]
   Genes: ECNA114_0323

83. Crotonobetaine transport via ABC system (periplasm)
   crotonobetaine [periplasm] + H2O [cytosol] + ATP [cytosol] -> crotonobetaine [cytosol] + Phosphate [cytosol] + H+ [cytosol] + ADP [cytosol]
   Genes: ECNA114_2709 and ECNA114_2710 and ECNA114_2711

84. Cronobetaine outward transport (H+ antiport)
   crotonobetaine [periplasm] + H+ [periplasm] <-> crotonobetaine [cytosol] + H+ [cytosol]
   Genes: ECNA114_4293

85. D-cysteine uptake via ABC system (periplasm)
   H2O [cytosol] + D-Cysteine [periplasm] + ATP [cytosol] -> D-Cysteine [cytosol] + Phosphate [cytosol] + ADP [cytosol] + H+ [cytosol]

86. Cytidine transport in via proton symport (periplasm)
   H+ [periplasm] + Cytidine [periplasm] -> Cytidine [cytosol] + H+ [cytosol]
   Genes: ECNA114_2474 or ECNA114_3016

87. CYTDt2rpp
   Cytidine [periplasm] + H+ [periplasm] <-> H+ [cytosol] + Cytidine [cytosol]
   Genes: ECNA114_2482

88. D-LACt2pp
   H+ [periplasm] + D-Lactate [periplasm] <-> D-Lactate [cytosol] + H+ [cytosol]
   Genes: ECNA114_3050

89. Deoxyadenosine transport in via proton symport (periplasm)
   H+ [periplasm] + Deoxyadenosine [periplasm] -> Deoxyadenosine [cytosol] + H+ [cytosol]
   Genes: ECNA114_3016 or ECNA114_2474

90. D-alanine transport in via proton symport (periplasm)
   H+ [periplasm] + D-Alanine [periplasm] -> D-Alanine [cytosol] + H+ [cytosol]
   Genes: ECNA114_4431

91. M-diaminopimelic acid ABC transport (periplasm)
   H2O [cytosol] + meso-2,6-Diaminoheptanedioate [periplasm] + ATP [cytosol] -> Phosphate [cytosol] + meso-2,6-Diaminoheptanedioate [cytosol] + ADP [cytosol] + H+ [cytosol]

92. Deoxycytidine transport in via proton symport (periplasm)
   H+ [periplasm] + Deoxycytidine [periplasm] -> H+ [cytosol] + Deoxycytidine [cytosol]
   Genes: ECNA114_2474 or ECNA114_3016

93. 2-dehydro-3-deoxy-D-gluconate transport via proton symport, reversible (periplasm)
   H+ [periplasm] + 2-Dehydro-3-deoxy-D-gluconate [periplasm] <-> 2-Dehydro-3-deoxy-D-gluconate [cytosol] + H+ [cytosol]
   Genes: ECNA114_4009

94. Deoxyguanosine transport in via proton symport (periplasm)
   Deoxyguanosine [periplasm] + H+ [periplasm] -> Deoxyguanosine [cytosol] + H+ [cytosol]
   Genes: ECNA114_3016

95. Dihydroxyacetone transport via facilitated diffusion (periplasm)
   Dihydroxyacetone [periplasm] <-> Dihydroxyacetone [cytosol]

96. Deoxyinosine transport in via proton symport (periplasm)
   Deoxyinosine [periplasm] + H+ [periplasm] -> H+ [cytosol] + Deoxyinosine [cytosol]
   Genes: ECNA114_3016

97. Dimethyl sulfoxide transport via diffusion (periplasm)
   Dimethyl sulfoxide [periplasm] <-> Dimethyl sulfoxide [cytosol]
   Genes: none (spontaneous)

98. D-serine transport in via proton symport (periplasm)
   H+ [periplasm] + D-Serine [periplasm] -> H+ [cytosol] + D-Serine [cytosol]
   Genes: ECNA114_4431

99. Deoxyuridine transport in via proton symport (periplasm)
   H+ [periplasm] + Deoxyuridine [periplasm] -> Deoxyuridine [cytosol] + H+ [cytosol]
   Genes: ECNA114_3016 or ECNA114_2474

100. Ethanolamine transport in via proton symport
   H+ [periplasm] + Ethanolamine [periplasm] -> Ethanolamine [cytosol] + H+ [cytosol]

101. Ethanesulfonate transport via ABC system (periplasm)
   H2O [cytosol] + ethanesulfonate [periplasm] + ATP [cytosol] -> Phosphate [cytosol] + ADP [cytosol] + H+ [cytosol] + ethanesulfonate [cytosol]
   Genes: ECNA114_1022 and ECNA114_1019 and ECNA114_1020

102. Ethanol reversible transport via diffusion (periplasm)
   Ethanol [periplasm] <-> Ethanol [cytosol]
   Genes: none (spontaneous)

103. Fructose-6-phosphate transport via phosphate antiport (periplasm)
   D-Fructose 6-phosphate [periplasm] + 2 Phosphate [cytosol] -> D-Fructose 6-phosphate [cytosol] + 2 Phosphate [periplasm]
   Genes: ECNA114_3820

104. Formaldehyde transport via diffusion (periplasm)
   Formaldehyde [periplasm] <-> Formaldehyde [cytosol]
   Genes: none (spontaneous)

105. Enterochelin transport (secretion)
   H+ [periplasm] + Enterochelin [cytosol] -> Enterochelin [periplasm] + H+ [cytosol]
   Genes: ECNA114_0534

106. D-fructuronate transport via proton symport, reversible (periplasm)
   H+ [periplasm] + D-Fructuronate [periplasm] <-> H+ [cytosol] + D-Fructuronate [cytosol]
   Genes: ECNA114_4566

107. Fructose transport via PEP:Pyr PTS (f6p generating) (periplasm)
   Phosphoenolpyruvate [cytosol] + D-Fructose [periplasm] -> Pyruvate [cytosol] + D-Fructose 6-phosphate [cytosol]
   Genes: ECNA114_1862 and ECNA114_1863 and ECNA114_1864 and ECNA114_2492 and ECNA114_2493

108. D-fructose transport via PEP:Pyr PTS (periplasm)
   Phosphoenolpyruvate [cytosol] + D-Fructose [periplasm] -> Pyruvate [cytosol] + D-Fructose 1-phosphate [cytosol]
   Genes: ECNA114_2258 and ECNA114_2260 and ECNA114_2492 and ECNA114_2493

109. L-fucose transport via proton symport (periplasm)
   H+ [periplasm] + L-Fucose [periplasm] <-> L-Fucose [cytosol] + H+ [cytosol]
   Genes: ECNA114_2841

110. Fumarate transport via proton symport (2 H) (periplasm)
   2 H+ [periplasm] + Fumarate [periplasm] -> Fumarate [cytosol] + 2 H+ [cytosol]
   Genes: ECNA114_3676

111. Fumarate transport via proton symport (3 H) (periplasm)
   3 H+ [periplasm] + Fumarate [periplasm] -> Fumarate [cytosol] + 3 H+ [cytosol]
   Genes: ECNA114_4356 or ECNA114_4304 or ECNA114_0563

112. Sn-glycerol-3-phosphocholine transport via ABC system (periplasm)
   H2O [cytosol] + ATP [cytosol] + sn-Glycero-3-phosphocholine [periplasm] -> sn-Glycero-3-phosphocholine [cytosol] + H+ [cytosol] + ADP [cytosol] + Phosphate [cytosol]
   Genes: ECNA114_3558 and ECNA114_3559 and ECNA114_3556 and ECNA114_3557

113. D-Glucosamine 6-phosphate transport via phosphate antiport (periplasm)
   2 Phosphate [cytosol] + D-Glucosamine 6-phosphate [periplasm] -> 2 Phosphate [periplasm] + D-Glucosamine 6-phosphate [cytosol]
   Genes: ECNA114_3820

114. Sn-glycerol-3-phosphoethanolamine transport via ABC system (periplasm)
   H2O [cytosol] + sn-Glycero-3-phosphoethanolamine [periplasm] + ATP [cytosol] -> sn-Glycero-3-phosphoethanolamine [cytosol] + H+ [cytosol] + Phosphate [cytosol] + ADP [cytosol]
   Genes: ECNA114_3558 and ECNA114_3559 and ECNA114_3556 and ECNA114_3557

115. Sn-glycerol-3-phosphoglycerol transport via ABC system (periplasm)
   H2O [cytosol] + Glycerophosphoglycerol [periplasm] + ATP [cytosol] -> Glycerophosphoglycerol [cytosol] + ADP [cytosol] + H+ [cytosol] + Phosphate [cytosol]
   Genes: ECNA114_3558 and ECNA114_3559 and ECNA114_3556 and ECNA114_3557

116. Sn-glycerol-3-phosphoethanolamine transport via ABC system (periplasm)
   H2O [cytosol] + sn-Glycero-3-phospho-1-inositol [periplasm] + ATP [cytosol] -> sn-Glycero-3-phospho-1-inositol [cytosol] + Phosphate [cytosol] + ADP [cytosol] + H+ [cytosol]
   Genes: ECNA114_3558 and ECNA114_3559 and ECNA114_3556 and ECNA114_3557

117. Sn-glycerol-3-phosphoserine transport via ABC system (periplasm)
   H2O [cytosol] + ATP [cytosol] + Glycerophosphoserine [periplasm] -> Phosphate [cytosol] + ADP [cytosol] + H+ [cytosol] + Glycerophosphoserine [cytosol]
   Genes: ECNA114_3558 and ECNA114_3559 and ECNA114_3556 and ECNA114_3557

118. Glucose-6-phosphate transport via phosphate antiport (periplasm)
   D-Glucose 6-phosphate [periplasm] + 2 Phosphate [cytosol] -> 2 Phosphate [periplasm] + D-Glucose 6-phosphate [cytosol]
   Genes: ECNA114_3820

119. L-galactonate transport via proton symport (periplasm)
   H+ [periplasm] + L-Galactonate [periplasm] -> L-Galactonate [cytosol] + H+ [cytosol]
   Genes: ECNA114_4598

120. D-galactonate transport via proton symport (periplasm)
   D-Galactonate [periplasm] + H+ [periplasm] -> H+ [cytosol] + D-Galactonate [cytosol]
   Genes: ECNA114_3841

121. D-galactarte transport via proton symport, reversible (periplasm)
   H+ [periplasm] + D-Galactarate [periplasm] <-> D-Galactarate [cytosol] + H+ [cytosol]
   Genes: ECNA114_2825 or ECNA114_3208

122. Galactitol transport via PEP:Pyr PTS (periplasm)
   Galactitol [periplasm] + Phosphoenolpyruvate [cytosol] -> Galactitol 1-phosphate [cytosol] + Pyruvate [cytosol]
   Genes: ECNA114_2185 and ECNA114_2184 and ECNA114_2183 and ECNA114_2492 and ECNA114_2493

123. D-galacturonate transport via proton symport, reversible (periplasm)
   H+ [periplasm] + D-Galacturonate [periplasm] <-> H+ [cytosol] + D-Galacturonate [cytosol]
   Genes: ECNA114_3186

124. D-galactose transport via ABC system (periplasm), EC 3.6.3.17
   H2O [cytosol] + D-Galactose [periplasm] + ATP [cytosol] -> Phosphate [cytosol] + ADP [cytosol] + D-Galactose [cytosol] + H+ [cytosol]
   Genes: (ECNA114_2240 and ECNA114_2241 and ECNA114_2239) or (ECNA114_4452 and ECNA114_4449 and ECNA114_4450 and ECNA114_4451)

125. D-galactose transport in via proton symport (periplasm)
   H+ [periplasm] + D-Galactose [periplasm] -> D-Galactose [cytosol] + H+ [cytosol]
   Genes: ECNA114_2991

126. D-glucosamine transport via PEP:Pyr PTS (periplasm)
   Phosphoenolpyruvate [cytosol] + D-Glucosamine [periplasm] -> Pyruvate [cytosol] + D-Glucosamine 6-phosphate [cytosol]
   Genes: ECNA114_1862 and ECNA114_1863 and ECNA114_1864 and ECNA114_2492 and ECNA114_2493

127. D-gluconate transport via proton symport, reversible (periplasm)
   D-Gluconate [periplasm] + H+ [periplasm] <-> D-Gluconate [cytosol] + H+ [cytosol]
   Genes: ECNA114_4566 or ECNA114_3547 or ECNA114_3523

128. D-glucarate transport via proton symport, reversible (periplasm)
   D-Glucarate [periplasm] + H+ [periplasm] <-> H+ [cytosol] + D-Glucarate [cytosol]
   Genes: ECNA114_3208 or ECNA114_2825

129. D-glucuronate transport via proton symport, reversible (periplasm)
   D-Glucuronate [periplasm] + H+ [periplasm] <-> H+ [cytosol] + D-Glucuronate [cytosol]
   Genes: ECNA114_4009 or ECNA114_3186

130. D-glucose transport via ABC system (periplasm), EC 3.6.3.17
   H2O [cytosol] + D-Glucose [periplasm] + ATP [cytosol] -> D-Glucose [cytosol] + H+ [cytosol] + ADP [cytosol] + Phosphate [cytosol]
   Genes: ECNA114_2240 and ECNA114_2241 and ECNA114_2239

131. D-glucose transport via PEP:Pyr PTS (periplasm)
   Phosphoenolpyruvate [cytosol] + D-Glucose [periplasm] -> Pyruvate [cytosol] + D-Glucose 6-phosphate [cytosol]
   Genes: (ECNA114_2494 and ECNA114_1668 and ECNA114_2492 and ECNA114_2493) or (ECNA114_2494 and ECNA114_1158 and ECNA114_2492 and ECNA114_2493) or (ECNA114_1862 and ECNA114_1863 and ECNA114_1864 and ECNA114_2492 and ECNA114_2493)

132. D-glucose transport in via proton symport (periplasm)
   H+ [periplasm] + D-Glucose [periplasm] -> D-Glucose [cytosol] + H+ [cytosol]
   Genes: ECNA114_2991

133. L-glutamine transport via ABC system (periplasm), EC 3.6.3.21
   H2O [cytosol] + L-Glutamine [periplasm] + ATP [cytosol] -> L-Glutamine [cytosol] + Phosphate [cytosol] + ADP [cytosol] + H+ [cytosol]
   Genes: ECNA114_4680 and ECNA114_0743 and ECNA114_0742

134. L-glutamate transport via ABC system (periplasm), EC 3.6.3.21
   H2O [cytosol] + ATP [cytosol] + L-Glutamate [periplasm] -> Phosphate [cytosol] + H+ [cytosol] + L-Glutamate [cytosol] + ADP [cytosol]
   Genes: ECNA114_0594 and ECNA114_0593 and ECNA114_0592 and ECNA114_0591

135. 4-aminobutyrate/glutamate antiport (periplasm)
   4-Aminobutanoate [cytosol] + L-Glutamate [periplasm] <-> L-Glutamate [cytosol] + 4-Aminobutanoate [periplasm]
   Genes: ECNA114_3663

136. 4-aminobutyrate transport in via proton symport (periplasm)
   4-Aminobutanoate [periplasm] + H+ [periplasm] -> 4-Aminobutanoate [cytosol] + H+ [cytosol]
   Genes: ECNA114_2694

137. L-glutamate transport via proton symport, reversible (periplasm)
   L-Glutamate [periplasm] + H+ [periplasm] <-> H+ [cytosol] + L-Glutamate [cytosol]
   Genes: ECNA114_4253

138. Na+/glutamate symport (periplasm)
   L-Glutamate [periplasm] + Sodium [periplasm] -> L-Glutamate [cytosol] + Sodium [cytosol]
   Genes: ECNA114_3797

139. Glyceraldehyde facilitated diffusion (periplasm)
   D-Glyceraldehyde [periplasm] <-> D-Glyceraldehyde [cytosol]
   Genes: ECNA114_4066

140. Glycine betaine transport via ABC system (periplasm)
   H2O [cytosol] + ATP [cytosol] + Glycine betaine [periplasm] -> Glycine betaine [cytosol] + Phosphate [cytosol] + ADP [cytosol] + H+ [cytosol]
   Genes: ECNA114_2217 and ECNA114_2218 and ECNA114_2219 and ECNA114_2220

141. Glycine betaine transport via proton symport (periplasm)
   Glycine betaine [periplasm] + H+ [periplasm] -> H+ [cytosol] + Glycine betaine [cytosol]
   Genes: ECNA114_4293

142. Sn-Glycerol 2-phosphate transport via ABC system (periplasm)
   H2O [cytosol] + Glycerol 2-phosphate [periplasm] + ATP [cytosol] -> Phosphate [cytosol] + Glycerol 2-phosphate [cytosol] + ADP [cytosol] + H+ [cytosol]
   Genes: ECNA114_3558 and ECNA114_3559 and ECNA114_3556 and ECNA114_3557

143. Sn-Glycerol 3-phosphate transport via ABC system (periplasm), EC 3.6.3.20
   H2O [cytosol] + ATP [cytosol] + Glycerol 3-phosphate [periplasm] -> Phosphate [cytosol] + Glycerol 3-phosphate [cytosol] + H+ [cytosol] + ADP [cytosol]
   Genes: ECNA114_3558 and ECNA114_3559 and ECNA114_3556 and ECNA114_3557

144. Glycerol-3-phosphate : phosphate antiporter (periplasm)
   Phosphate [cytosol] + Glycerol 3-phosphate [periplasm] -> Glycerol 3-phosphate [cytosol] + Phosphate [periplasm]
   Genes: ECNA114_2332

145. D-glycerate transport via proton symport, reversible (periplasm)
   H+ [periplasm] + (R)-Glycerate [periplasm] <-> (R)-Glycerate [cytosol] + H+ [cytosol]
   Genes: ECNA114_2825 or ECNA114_3208

146. Glycolate transport via proton symport, reversible (periplasm)
   H+ [periplasm] + Glycolate [periplasm] <-> Glycolate [cytosol] + H+ [cytosol]
   Genes: ECNA114_3050

147. Glycolate transport via sodium symport (periplasm)
   Sodium [periplasm] + Glycolate [periplasm] -> Glycolate [cytosol] + Sodium [cytosol]
   Genes: ECNA114_4243

148. Glycerol transport via channel (periplasm)
   Glycerol [cytosol] <-> Glycerol [periplasm]
   Genes: ECNA114_4066 (can also be spontaneous)

149. Glycine transport in via proton symport (periplasm)
   Glycine [periplasm] + H+ [periplasm] -> H+ [cytosol] + Glycine [cytosol]
   Genes: ECNA114_4431

150. GLYt2rpp
   Glycine [periplasm] + H+ [periplasm] <-> H+ [cytosol] + Glycine [cytosol]

151. Glycine transport in via sodium symport (periplasm)
   Glycine [periplasm] + Sodium [periplasm] -> Glycine [cytosol] + Sodium [cytosol]
   Genes: ECNA114_4651

152. Guanosine transport in via proton symport (periplasm)
   H+ [periplasm] + Guanosine [periplasm] -> Guanosine [cytosol] + H+ [cytosol]
   Genes: ECNA114_3016

153. Guanine transport in via proton symport (periplasm)
   H+ [periplasm] + Guanine [periplasm] -> Guanine [cytosol] + H+ [cytosol]
   Genes: ECNA114_3798

154. Guanine transport via diffusion (periplasm)
   Guanine [periplasm] <-> Guanine [cytosol]

155. H2O transport via diffusion (periplasm)
   H2O [periplasm] <-> H2O [cytosol]
   Genes: ECNA114_0817 (can also be spontaneous)

156. H2s transport (periplasm)
   Hydrogen sulfide [cytosol] -> Hydrogen sulfide [periplasm]
   Genes: none (spontaneous)

157. Hydrogen transport diffusion (periplasm)
   H2 [periplasm] <-> H2 [cytosol]
   Genes: none (spontaneous)

158. 3-hydroxycinnamic acid transport via proton symport, reversible (periplasm)
   H+ [periplasm] + 3-hydroxycinnamic acid [periplasm] <-> 3-hydroxycinnamic acid [cytosol] + H+ [cytosol]
   Genes: ECNA114_0336

159. Hexanoate transport via proton symport, reversible (periplasm)
   Hexanoate (n-C6:0) [periplasm] + H+ [periplasm] <-> H+ [cytosol] + Hexanoate (n-C6:0) [cytosol]
   Genes: ECNA114_2316

160. L-histidine transport via ABC system (periplasm), EC 3.6.3.21
   H2O [cytosol] + L-Histidine [periplasm] + ATP [cytosol] -> Phosphate [cytosol] + L-Histidine [cytosol] + ADP [cytosol] + H+ [cytosol]
   Genes: ECNA114_2399 and ECNA114_2397 and ECNA114_2396 and ECNA114_2398

161. L-histidine reversible transport via proton symport (periplasm)
   L-Histidine [periplasm] + H+ [periplasm] <-> H+ [cytosol] + L-Histidine [cytosol]
   Genes: ECNA114_0103

162. L-homoserineserine efflux via proton symport
   L-Homoserine [cytosol] + H+ [periplasm] -> H+ [cytosol] + L-Homoserine [periplasm]
   Genes: ECNA114_0756 or ECNA114_4116

163. 3-(3-hydroxyphenyl)propionate transport via proton symport, reversible (periplasm)
   H+ [periplasm] + 3-(3-hydroxy-phenyl)propionate [periplasm] <-> 3-(3-hydroxy-phenyl)propionate [cytosol] + H+ [cytosol]
   Genes: ECNA114_0336

164. Hypoxanthine transport (periplasm)
   Hypoxanthine [periplasm] <-> Hypoxanthine [cytosol]

165. L-isoleucine transport via ABC system (periplasm)
   H2O [cytosol] + ATP [cytosol] + L-Isoleucine [periplasm] -> Phosphate [cytosol] + ADP [cytosol] + H+ [cytosol] + L-Isoleucine [cytosol]
   Genes: ECNA114_3560 and ECNA114_3561 and ECNA114_3563 and ECNA114_3569 and ECNA114_3562

166. L-isoleucine reversible transport via proton symport (periplasm)
   H+ [periplasm] + L-Isoleucine [periplasm] <-> L-Isoleucine [cytosol] + H+ [cytosol]
   Genes: ECNA114_0378

167. Indole transport via proton symport, reversible (periplasm)
   Indole [periplasm] + H+ [periplasm] <-> Indole [cytosol] + H+ [cytosol]
   Genes: ECNA114_3241

168. Na+/myo-inositol symporter (periplasm)
   myo-Inositol [periplasm] + Sodium [periplasm] -> myo-Inositol [cytosol] + Sodium [cytosol]
   Genes: ECNA114_3832

169. Inosine transport in via proton symport (periplasm)
   H+ [periplasm] + Inosine [periplasm] -> H+ [cytosol] + Inosine [cytosol]
   Genes: ECNA114_3016

170. INSt2rpp
   Inosine [periplasm] + H+ [periplasm] <-> Inosine [cytosol] + H+ [cytosol]
   Genes: ECNA114_2482

171. Isethionate transport via ABC system (periplasm)
   H2O [cytosol] + Isethionic acid [periplasm] + ATP [cytosol] -> Phosphate [cytosol] + ADP [cytosol] + H+ [cytosol] + Isethionic acid [cytosol]
   Genes: (ECNA114_0342 and ECNA114_0343 and ECNA114_0344) or (ECNA114_1022 and ECNA114_1019 and ECNA114_1020)

Subsystem: Transport, Inner Membrane